One subsystem of 265669.9 (emmamglass/PATHGENN), a genome-scale metabolic model of Listeria monocytogenes serotype 4b str. F2365: 5 reactions and 10 genes.
The model file names no subsystems; reactions are grouped by the subsystem or pathway that their identifiers have in BiGG, VMH, KEGG or MetaCyc, so a group may be only a fragment of its pathway.
The model names genes by KEGG entries, such as salr:FQU85_09145. These are probably homologs, not this organism's own genes.

reaction | equation | compartment | EC | gene rule | PMID
4-Nitrophenylphosphatase | H2O + 4-Nitrophenyl phosphate <=> PNP + Phosphate | cytosol | 3.1.3.1, 3.1.3.2, 3.1.3.41 | salr:FQU85_09145 or lmf:LMOf2365_2375 | -
Acylamide aminohydrolase | Benzamide + H2O => NH3 + Benzoate | cytosol | 3.5.1.4 | fbt:D770_25305 or lmf:LMOf2365_2576 or lagg:B0E33_10030 or lmf:LMOf2365_0866 | -
Benzoyl phosphate phosphohydrolase | Benzoyl phosphate + H2O => Phosphate + H+ + Benzoate | cytosol | 3.6.1.7 | lmo:lmo1381 | -
vanillin:NAD oxidoreductase | Vanillin + H2O + NAD <=> Vanillate + NADH + 2 H+ | cytosol | 1.2.1.67 | pstg:E8M01_18255 or phr:C6569_00880 | -
rxn07541 | o-Nitrobenzoate + 2 NADPH + 2 H+ <=> o-Hydroxylaminobenzoate + H2O + 2 NADP | cytosol | 1.7.1.- | ag:BAF56676 | -

Subsystem: Aminobenzoate degradation